One subsystem of 546.470 (emmamglass/ProbioticsAndWomensHealth), a genome-scale metabolic model of Citrobacter freundii: 41 reactions and 58 genes.
The model file names no subsystems; reactions are grouped by the subsystem or pathway that their identifiers have in BiGG, VMH, KEGG or MetaCyc, so a group may be only a fragment of its pathway.
The model names genes by KEGG entries, such as lagg:B0E33_10030. These are probably homologs, not this organism's own genes.

- 4-Guanidinobutanamide + H2O => 4-Guanidinobutanoate + NH3 in the cytosol. 4-Guanidinobutanamide amidohydrolase (EC 3.5.1.4), encoded by lagg:B0E33_10030 or vei:Veis_0353.
- Allophanate + H2O + 3 H+ => 2 CO2 + 2 NH3 in the cytosol. Urea-1-carboxylate amidohydrolase (EC 3.5.1.54), encoded by ndp:E2C04_14660 or rle:pRL100433 or acb:A1S_1269.
- Creatinine + H2O + H+ <=> N-Methylhydantoin + NH3 in the cytosol. Creatinine iminohydrolase (EC 3.5.4.1, 3.5.4.21), encoded by sfa:Sfla_2548 or hadh:FRZ61_25300 or cfq:C2U38_23000.
- N-Acetylornithine + 2-Oxoglutarate <=> 2-Acetamido-5-oxopentanoate + L-Glutamate in the cytosol. 2-N-acetyl-L-ornithine:2-oxoglutarate 5-aminotransferase (EC 2.6.1.11), encoded by cif:AL515_21555.
- Acetyl-CoA + L-Glutamate => CoA + H+ + N-Acetyl-L-glutamate in the cytosol. Amino-Acid N-Acetyltransferase (EC 2.3.1.1), encoded by dsy:DSY1415 or ppno:DA70_08785 or cyo:CD187_04765 or rbn:RBXJA2T_00809 or nth:Nther_2394 or strc:AA958_23225 or afj:AFERRID_19040 or spri:SPRI_3396 or seds:AAY24_12415.
- N-Acetyl-L-glutamate + ATP <=> n-acetylglutamyl-phosphate + ADP in the cytosol. ACETYLGLUTKIN-RXN (EC 2.7.2.8), encoded by cyo:CD187_22890.
- NADPH + H+ + n-acetylglutamyl-phosphate <=> NADP + Phosphate + 2-Acetamido-5-oxopentanoate in the cytosol. N-Acetyl-G-Glutamyl-Phosphate Reductase, Irreversible, Mitochondrial (EC 1.2.1.38), encoded by cyo:CD187_22895.
- ATP + L-Glutamate <=> L-Glutamyl 5-phosphate + ADP in the cytosol. ATP-L-glutamate 5-phosphotransferase (EC 2.7.2.11), encoded by cbra:A6J81_11900.
- NADPH + H+ + L-Glutamyl 5-phosphate => L-Glutamate5-semialdehyde + NADP + Phosphate in the cytosol. Glutamate-5-Semialdehyde Dehydrogenase, Glyoxysome (EC 1.2.1.41), encoded by cfq:C2U38_04795.
- H2O + NAD + L-Glutamate5-semialdehyde <=> NADH + L-Glutamate + 2 H+ in the cytosol. L-Glutamate 5-semialdehyde:NAD+ oxidoreductase (EC 1.2.1.88, 1.5.1.12), encoded by cyo:CD187_14820.
- 2-Oxoglutarate + N2-Succinyl-L-ornithine <=> N-Succinyl-L-glutamate 5-semialdehyde + L-Glutamate in the cytosol. N2-Succinyl-L-Ornithine:2-Oxoglutarate 5-Aminotransferase (EC 2.6.1.13, 2.6.1.81), encoded by cbra:A6J81_02665.
- H2O + N-Succinyl-L-glutamate <=> L-Glutamate + Succinate in the cytosol. N-Succinyl-L-Glutamate Amidohydrolase (EC 3.5.1.96), encoded by cpot:FOB25_01385.
- gamma-Glutamyl-GABA + H2O <=> L-Glutamate + GABA in the cytosol. 4-(Glutamylamino)butanoate amidohydrolase (EC 3.5.1.94), encoded by cbra:A6J81_11670.
- (2S,4R)-2-amino-4-hydroxypentanedioate + 2-Oxoglutarate <=> (2R)-2-hydroxy-4-oxopentanedioate + L-Glutamate in the cytosol. L-erythro-4-Hydroxyglutamate:2-oxoglutarate aminotransferase (EC 2.6.1.1, 2.6.1.23), encoded by cbra:A6J81_08125.
- ATP + L-Glutamate + Putrescine => gamma-L-Glutamylputrescine + ADP + Phosphate + H+ in the cytosol. glutamate putrescine ligase (EC 6.3.1.11), encoded by cyo:CD187_18785.
- gamma-L-Glutamylputrescine + H2O + O2 => gamma-glutamyl-gamma-butyraldehyde + NH3 + H2O2 in the cytosol. rxn05124 (EC 1.4.3.-, 1.4.3.M3), encoded by cfq:C2U38_05145 or bac:BamMC406_5161.
- H2O + NAD + gamma-glutamyl-gamma-butyraldehyde <=> gamma-Glutamyl-GABA + NADH + 2 H+ in the cytosol. rxn05126 (EC 1.2.1.-), encoded by cyo:CD187_18800.
- H2O + NADP + gamma-glutamyl-gamma-butyraldehyde <=> NADPH + 2 H+ + gamma-Glutamyl-GABA in the cytosol. gamma-glutamyl-gamma aminobutyric acid dehydrogenase (EC 1.2.1.-), encoded by cyo:CD187_18800.
- 2-Oxoglutarate + Putrescine <=> L-Glutamate + 4-Aminobutanal in the cytosol. putrescine:2-oxoglutarate aminotransferase (EC 2.6.1.29, 2.6.1.82), encoded by cie:AN232_07815.
- 4-Aminobutanal + H2O + NAD <=> GABA + NADH + 2 H+ in the cytosol. 1-pyrroline dehydrogenase (EC 1.2.1.-, 1.2.1.19, 1.2.1.3), encoded by cpot:FOB25_23075.
- H2O + NAD + N-Succinyl-L-glutamate 5-semialdehyde <=> N-Succinyl-L-glutamate + NADH + 2 H+ in the cytosol. N-Succinyl-L-Glutamate 5-Semialdehyde:Nad+ Oxidoreductase (EC 1.2.1.-, 1.2.1.71), encoded by cif:AL515_10735.
- L-Arginine + H+ <=> Agmatine + CO2 in the cytosol. ARGDC (EC 4.1.1.19), encoded by cyo:CD187_04130 or cie:AN232_02235.
- H2O + Agmatine => Urea + Putrescine in the cytosol. Agmatinase (EC 3.5.3.11), encoded by cpot:FOB25_15570.
- Acetyl-CoA + Putrescine => N-Acetylputrescine + CoA + H+ in the cytosol. Acetyl-Coa:Putrescine N-Acetyltransferase (EC 2.3.1.57), encoded by cbra:A6J81_03930 or sje:AAV35_000985 or nac:AQV86_03820 or hdl:HALDL1_16270.
- H2O + O2 + N-Acetylputrescine => N4-Acetylaminobutanal + NH3 + H2O2 in the cytosol. N-Acetylputrescine:oxygen (EC 1.4.3.4), encoded by sen:SACE_4854.
- H2O + Agmatine => N-Carbamoylputrescine + NH3 in the cytosol. AGMATINE-DEIMINASE-RXN (EC 3.5.3.12), encoded by cyo:CD187_18770.
- trans-4-Hydroxy-L-proline + NAD <=> 3-Hydroxy-L-1-pyrroline-5-carboxylate + NADH + 2 H+ in the cytosol. HPROa (EC 1.5.1.2), encoded by aka:TKWG_11425 or fpla:A4U99_07255 or cyo:CD187_18430.
- NADP + trans-4-Hydroxy-L-proline <=> NADPH + 2 H+ + 3-Hydroxy-L-1-pyrroline-5-carboxylate in the cytosol. L-hydroxyproline dehydrogenase (NADP) (EC 1.5.1.2), encoded by aka:TKWG_11425 or fpla:A4U99_07255 or cyo:CD187_18430.
- L-Arginine + Succinyl-CoA => CoA + H+ + N2-Succinyl-L-arginine in the cytosol. Succinyl-Coa:L-Arginine N2-Succinyltransferase (EC 2.3.1.109), encoded by cif:AL515_10730.
- N2-Succinyl-L-arginine + 2 H2O + 2 H+ => N2-Succinyl-L-ornithine + CO2 + 2 NH3 in the cytosol. N2-Succinyl-L-Arginine Iminohydrolase (Decarboxylating) (EC 2.6.1.69, 3.5.3.23), encoded by cyo:CD187_13615.
- N-Acetyl-L-citrulline + H2O <=> Acetate + Citrulline in the cytosol. N-acetyl-L-citrulline amidohydrolase (EC 3.5.1.16), encoded by cyo:CD187_22900 or abac:LuPra_05595.
- H2O + N-Acetylornithine <=> Acetate + Ornithine in the cytosol. 2-N-acetyl-L-ornithine amidohydrolase (EC 3.5.1.14, 3.5.1.16), encoded by cyo:CD187_22900 or abac:LuPra_05595.
- Ornithine + H+ => Putrescine + CO2 in the cytosol. Ornithine Decarboxylase (EC 4.1.1.17), encoded by cbra:A6J81_21220.
- Ornithine + Carbamoylphosphate => Citrulline + Phosphate + H+ in the cytosol. Carbamoyl-phosphate:L-ornithine carbamoyltransferase (EC 2.1.3.3), encoded by cbra:A6J81_14080 or cpar:CUC49_22190.
- Ornithine => L-Proline + NH3 in the cytosol. L-Ornithine Ammonia-Lyase (Cyclizing; L-Proline-Forming) (EC 4.3.1.12), encoded by car:cauri_1343.
- L-Proline + NADP <=> 1-Pyrroline-5-carboxylate + NADPH + 2 H+ in the cytosol. 1-pyrroline-5-carboxylate reductase (EC 1.5.1.2), encoded by aka:TKWG_11425 or fpla:A4U99_07255 or cyo:CD187_18430.
- NAD + L-Proline <=> NADH + 2 H+ + 1-Pyrroline-5-carboxylate in the cytosol. 1-pyrroline-5-carboxylate reductase (EC 1.5.1.2), encoded by aka:TKWG_11425 or fpla:A4U99_07255 or cyo:CD187_18430.
- L-Proline => D-Proline in the cytosol. Proline Racemase (EC 5.1.1.4), encoded by hdi:HDIA_0807 or apra:G3A50_21160.
- H2O + O2 + Spermidine => H2O2 + 4-Aminobutanal + 1,3-Propanediamine in the cytosol. Spermidine Dehydrogenase (EC 1.5.3.14, 1.5.99.6), encoded by cyo:CD187_13100.
- H2O + L-Arginine => NH3 + Citrulline in the cytosol. ARGININE-DEIMINASE-RXN (EC 3.5.3.6), encoded by cif:AL515_04190.
- 4-Hydroxy-L-glutamate + NADH + 2 H+ <=> L-4-Hydroxyglutamatesemialdehyde + H2O + NAD in the cytosol. L-erythro-4-Hydroxyglutamate:NAD+ oxidoreductase (EC 1.5.1.12, 1.5.99.8), encoded by cyo:CD187_14820.

Genes: lagg:B0E33_10030, vei:Veis_0353, cyo:CD187_13615, cyo:CD187_22890, ndp:E2C04_14660, rle:pRL100433, acb:A1S_1269, cfq:C2U38_05145, bac:BamMC406_5161, cbra:A6J81_21220, sfa:Sfla_2548, hadh:FRZ61_25300, cfq:C2U38_23000, cif:AL515_21555, cbra:A6J81_03930, sje:AAV35_000985, nac:AQV86_03820, hdl:HALDL1_16270, dsy:DSY1415, ppno:DA70_08785, cyo:CD187_04765, rbn:RBXJA2T_00809, nth:Nther_2394, strc:AA958_23225, afj:AFERRID_19040, spri:SPRI_3396, seds:AAY24_12415, cbra:A6J81_11900, cyo:CD187_04130, cie:AN232_02235, cbra:A6J81_02665, aka:TKWG_11425, fpla:A4U99_07255, cyo:CD187_18430, cif:AL515_10730, cbra:A6J81_14080, cpar:CUC49_22190, cyo:CD187_22900, abac:LuPra_05595, cif:AL515_10735, sen:SACE_4854, hdi:HDIA_0807, apra:G3A50_21160, cpot:FOB25_15570, cpot:FOB25_23075, cpot:FOB25_01385, cbra:A6J81_11670, cyo:CD187_13100, cyo:CD187_22895, cfq:C2U38_04795, cyo:CD187_18770, cbra:A6J81_08125, car:cauri_1343, cyo:CD187_18785, cyo:CD187_18800, cie:AN232_07815, cif:AL515_04190, cyo:CD187_14820

Subsystem: Arginine and proline metabolism